One subsystem of NT5004 (franciscozorrilla/melanie_screen_GEMs), a genome-scale metabolic model of an organism or community that the file does not name: 7 reactions.
The model file names no subsystems; reactions are grouped by the subsystem or pathway that their identifiers have in BiGG, VMH, KEGG or MetaCyc, so a group may be only a fragment of its pathway.

reaction | equation | compartment | EC | gene rule | PMID
FAO10 | ATP + 9 Coenzyme A + 7 Flavin adenine dinucleotide oxidized + 8 H2O + 8 Nicotinamide adenine dinucleotide + Octadecenoate (n-C18:1) => 9 Acetyl-CoA + AMP + 7 Flavin adenine dinucleotide reduced + 8 H+ + 8 Nicotinamide adenine dinucleotide - reduced + Diphosphate | cytosol | - | - | -
FAO11 | ATP + 8 Coenzyme A + 6 Flavin adenine dinucleotide oxidized + 7 H2O + Hexadecenoate (n-C16:1) + 7 Nicotinamide adenine dinucleotide => 8 Acetyl-CoA + AMP + 6 Flavin adenine dinucleotide reduced + 7 H+ + 7 Nicotinamide adenine dinucleotide - reduced + Diphosphate | cytosol | - | - | -
PLIPA1E160 | H2O + Phosphatidylethanolamine (dihexadecanoyl, n-C16:0) => 2-Acyl-sn-glycero-3-phosphoethanolamine (n-C16:0) + H+ + Hexadecanoate (n-C16:0) | cytosol | 3.1.1.32 | - | -
Fatty acid oxidation (n-C16:0) | ATP + 8 Coenzyme A + 7 Flavin adenine dinucleotide oxidized + 7 H2O + Hexadecanoate (n-C16:0) + 7 Nicotinamide adenine dinucleotide => 8 Acetyl-CoA + AMP + 7 Flavin adenine dinucleotide reduced + 7 H+ + 7 Nicotinamide adenine dinucleotide - reduced + Diphosphate | cytosol | - | - | -
PLIPA1E180 | H2O + Phosphatidylethanolamine (dioctadecanoyl, n-C18:0) => 2-Acyl-sn-glycero-3-phosphoethanolamine (n-C18:0) + H+ + Octadecanoate (n-C18:0) | cytosol | 3.1.1.32 | - | -
Fatty acid oxidation (octadecanoate) | ATP + 9 Coenzyme A + 8 Flavin adenine dinucleotide oxidized + 8 H2O + 8 Nicotinamide adenine dinucleotide + Octadecanoate (n-C18:0) => 9 Acetyl-CoA + AMP + 8 Flavin adenine dinucleotide reduced + 8 H+ + 8 Nicotinamide adenine dinucleotide - reduced + Diphosphate | cytosol | - | - | -
FAS200 | 3 H+ + Malonyl-CoA + 2 Nicotinamide adenine dinucleotide phosphate - reduced + Octadecanoate (n-C18:0) => CO2 + Coenzyme A + H2O + 2 Nicotinamide adenine dinucleotide phosphate + Arachidic acid | cytosol | - | - | -

Subsystem: Fatty Acid Metabolism